One subsystem of 15070 (SBRG/Pseudomonas_putida_GEMs), a genome-scale metabolic model of an organism or community that the file does not name: 25 reactions and 16 genes.
The model file names no subsystems; reactions are grouped by the subsystem or pathway that their identifiers have in BiGG, VMH, KEGG or MetaCyc, so a group may be only a fragment of its pathway.

1. catechol 2 3 dioxygenase, EC 1.13.11.2
   Catechol + O2 → 2-Hydroxymuconate semialdehyde  (cytosol)
   Genes: pWW0_097
   MetaNetX MNXR94919

2. 2 Hydroxymuconate semialdehyde, EC 1.2.1.85
   2-Hydroxymuconate semialdehyde + H2O + Nicotinamide adenine dinucleotide → 2-Hydroxymuconate + 3 H+ + Nicotinamide adenine dinucleotide - reduced  (cytosol)
   Genes: pWW0_096
   MetaNetX MNXR100670

3. 4 oxalocrotonate tautomerase, EC 5.3.2.6
   2-Hydroxymuconate ⇌ 4-oxalocrotonate  (cytosol)
   Genes: pWW0_090 or PP_2504
   MetaNetX MNXR95048

4. 4 oxalocrotonate decarboxylase
   H+ + 4-oxalocrotonate → CO2 + 2-Oxopent-4-enoate  (cytosol)
   Genes: pWW0_091

5. 2 hydroxymuconic semi aldehyde, EC 3.7.1.9
   2-Hydroxymuconate semialdehyde + H2O → Formate + 2 H+ + 2-Oxopent-4-enoate  (cytosol)
   Genes: pWW0_095
   MetaNetX MNXR100673

6. toluene monooxygenase pWW0, EC 1.14.13.-, 1.14.13.
   H+ + M-Xylene + Nicotinamide adenine dinucleotide - reduced + O2 → 3-methylbenzyl alcohol + H2O + Nicotinamide adenine dinucleotide  (cytosol)
   Genes: pWW0_129 and pWW0_130

7. Benzyl alcohol dehydrogenase, EC 1.1.1.90
   3-methylbenzyl alcohol + Nicotinamide adenine dinucleotide → 3-Methylbenzaldehyde + H+ + Nicotinamide adenine dinucleotide - reduced  (cytosol)
   Genes: pWW0_128

8. Benzaldehyde dehydrogenase, EC 1.2.1.7
   3-Methylbenzaldehyde + H2O + Nicotinamide adenine dinucleotide → 2 H+ + M-toluate + Nicotinamide adenine dinucleotide - reduced  (cytosol)
   Genes: pWW0_131

9. benzoate 1 2 dioxygenase, EC 1.14.12.10
   H+ + M-toluate + Nicotinamide adenine dinucleotide - reduced + O2 → 1,2-Dihydroxy-3-methylcyclohexa-3,5-dienecarboxylate + Nicotinamide adenine dinucleotide  (cytosol)
   Genes: pWW0_102 and pWW0_101 and pWW0_100

10. 1 2 dihydrodihydroxybenzoate dehydrogenase, EC 1.3.1.-
   1,2-Dihydroxy-3-methylcyclohexa-3,5-dienecarboxylate + Nicotinamide adenine dinucleotide → 3-Methylcatechol + CO2 + Nicotinamide adenine dinucleotide - reduced  (cytosol)
   Genes: pWW0_099

11. catechol 2 3 dioxygenase m xylene, EC 1.13.11.2
   3-Methylcatechol + O2 → 2-Hydroxy-6-keto-2,4-heptadienoate + H+  (cytosol)
   Genes: pWW0_097
   MetaNetX MNXR94919

12. 2 hydroxymuconic semi aldehyde m xylene, EC 3.7.1, 3.7.1.-
   2-Hydroxy-6-keto-2,4-heptadienoate + H2O → Acetate + 2-Hydroxy-2,4-pentadienoate + H+  (cytosol)
   Genes: pWW0_095
   MetaNetX MNXR100673

13. toluene monooxygenase pWW0, EC 1.14.13.-, 1.14.13.
   H+ + Nicotinamide adenine dinucleotide - reduced + O2 + P-methyltoluene → 4-methylbenzyl alcohol + H2O + Nicotinamide adenine dinucleotide  (cytosol)
   Genes: pWW0_129 and pWW0_130

14. Benzyl alcohol dehydrogenase, EC 1.1.1.90
   4-methylbenzyl alcohol + Nicotinamide adenine dinucleotide → P-methylbenzaldehyde + H+ + Nicotinamide adenine dinucleotide - reduced  (cytosol)
   Genes: pWW0_128

15. Benzaldehyde dehydrogenase, EC 1.2.1.7
   P-methylbenzaldehyde + H2O + Nicotinamide adenine dinucleotide → 2 H+ + Nicotinamide adenine dinucleotide - reduced + P-toluate  (cytosol)
   Genes: pWW0_131

16. benzoate 1 2 dioxygenase, EC 1.14.12.10
   H+ + Nicotinamide adenine dinucleotide - reduced + O2 + P-toluate → Cis-1,2-Dihydroxy-4-methylcyclohexa-3,5-diene-1-carboxylate + Nicotinamide adenine dinucleotide  (cytosol)
   Genes: pWW0_102 and pWW0_101 and pWW0_100

17. 1 2 dihydrodihydroxybenzoate dehydrogenase, EC 1.3.1.67
   Cis-1,2-Dihydroxy-4-methylcyclohexa-3,5-diene-1-carboxylate + Nicotinamide adenine dinucleotide → 4-Methylcatechol + CO2 + Nicotinamide adenine dinucleotide - reduced  (cytosol)
   Genes: pWW0_099

18. catechol 2 3 dioxygenase, EC 1.13.11.2
   4-Methylcatechol + O2 → H+ + 2-Hydroxy-5-methyl-cis,cis-muconic semialdehyde  (cytosol)
   Genes: pWW0_097

19. 2 Hydroxymuconate semialdehyde, EC 1.2.1.32
   H2O + 2-Hydroxy-5-methyl-cis,cis-muconic semialdehyde + Nicotinamide adenine dinucleotide → 2 H+ + 2-Hydroxy-5-methyl-cis,cis-muconate + Nicotinamide adenine dinucleotide - reduced  (cytosol)
   Genes: pWW0_096
   MetaNetX MNXR100670

20. 4 oxalocrotonate tautomerase pXylene, EC 5.3.2.6
   2-Hydroxy-5-methyl-cis,cis-muconate ⇌ 2-oxo-5-methyl-cis-muconate  (cytosol)
   Genes: pWW0_090 or PP_2504
   MetaNetX MNXR95048

21. 4 oxalocrotonate decarboxylase p xylene, EC 4.1.1.77
   2-oxo-5-methyl-cis-muconate + H+ → 2-Hydroxy-cis-hex-2,4-dienoate + CO2  (cytosol)
   Genes: pWW0_091

22. 2 oxopent 4 enoate hydratase p xylene, EC 4.2.1.80
   2-Hydroxy-cis-hex-2,4-dienoate + H2O → 4-Hydroxy-2-oxohexanoic acid  (cytosol)
   Genes: pWW0_094

23. 4 hydroxy 2 oxopentanoate aldolase p xylene, EC 4.1.2, 4.1.2.n4, 4.1.3.39
   4-Hydroxy-2-oxohexanoic acid → Propanal + Pyruvate  (cytosol)
   Genes: pWW0_092

24. 2 hydroxymuconic semi aldehyde p xylene, EC 3.7.1.9
   H2O + 2-Hydroxy-5-methyl-cis,cis-muconic semialdehyde → 2-Hydroxy-cis-hex-2,4-dienoate + Formate + H+  (cytosol)
   Genes: pWW0_095

25. toluene monooxygenase pWW0, EC 1.14.13, 1.14.13.
   H+ + Nicotinamide adenine dinucleotide - reduced + O2 + Toluene → Benzyl alcohol + H2O + Nicotinamide adenine dinucleotide  (cytosol)
   Genes: pWW0_129 and pWW0_130

Genes: pWW0_128, pWW0_131, pWW0_097, pWW0_091, pWW0_090, PP_2504, pWW0_099, pWW0_096, pWW0_095, pWW0_092, pWW0_102, pWW0_101, pWW0_100, pWW0_129, pWW0_130, pWW0_094

Subsystem: Aromatic Compounds Degradation, Toluene Pathway